Tryptophan metabolism in Alicycliphilus denitrificans
Subsystem of 179636.0 (lanl/friendlyNets), a genome-scale metabolic model of Alicycliphilus denitrificans. It holds 3 reactions and 2 genes.
The model file names no subsystems; reactions are grouped by the subsystem or pathway that their identifiers have in BiGG, VMH, KEGG or MetaCyc, so a group may be only a fragment of its pathway.

1. L-tryptophan indole-lyase (deaminating; pyruvate-forming), EC 4.1.99.1
   H2O + L-Tryptophan → NH3 + Pyruvate + indol  (cytosol)
   Genes: QKD45014.1

2. N-Formyl-L-kynurenine amidohydrolase, EC 3.5.1.9
   N-Formylkynurenine + H2O ⇌ L-Kynurenine + Formate + H+  (cytosol)
   Genes: QKD43439.1

3. rxn02989
   2-Amino-3-carboxymuconate semialdehyde → H2O + Quinolinate  (cytosol)